# Cardiolipin Biosynthesis CL(i-12:0/13:0/16:0/17:0) (SMP0227925)

Organism: Homo sapiens
Category: Metabolite Pathway / Metabolic

## Description
Cardiolipin (CL) is an important component of the inner mitochondrial membrane where it constitutes about 20% of the total lipid composition. It is essential for the optimal function of numerous enzymes that are involved in mitochondrial energy metabolism (Wikipedia). Cardiolipin biosynthesis occurs mainly in the mitochondria, but there also exists an alternative synthesis route for CDP-diacylglycerol that takes place in the endoplasmic reticulum. This second route may supplement this pathway. All membrane-localized enzymes are coloured dark green in the image. First, dihydroxyacetone phosphate (or glycerone phosphate) from glycolysis is used by the cytosolic enzyme glycerol-3-phosphate dehydrogenase [NAD(+)] to synthesize sn-glycerol 3-phosphate. Second, the mitochondrial outer membrane enzyme glycerol-3-phosphate acyltransferase esterifies an acyl-group to the sn-1 position of sn-glycerol 3-phosphate to form 1-acyl-sn-glycerol 3-phosphate (lysophosphatidic acid or LPA). Third, the enzyme 1-acyl-sn-glycerol-3-phosphate acyltransferase converts LPA into phosphatidic acid (PA or 1,2-diacyl-sn-glycerol 3-phosphate) by esterifying an acyl-group to the sn-2 position of the glycerol backbone. PA is then transferred to the inner mitochondrial membrane to continue cardiolipin synthesis. Fourth, magnesium-dependent phosphatidate cytidylyltransferase catalyzes the conversion of PA into CDP-diacylglycerol. Fifth, CDP-diacylglycerol--glycerol-3-phosphate 3-phosphatidyltransferase synthesizes phosphatidylglycerophosphate (PGP). Sixth, phosphatidylglycerophosphatase and protein-tyrosine phosphatase dephosphorylates PGP to form phosphatidylglycerol (PG). Last, cardiolipin synthase catalyzes the synthesis of cardiolipin by transferring a phosphatidyl group from a second CDP-diacylglycerol to PG. It requires a divalent metal cation cofactor.

## Proteins
Glycerol-3-phosphate dehydrogenase [NAD(+)], cytoplasmic (GPD1, P21695); 1-Acyl-sn-glycerol-3-phosphate acyltransferase epsilon (AGPAT5, Q9NUQ2); Phosphatidate cytidylyltransferase 2 (CDS2, O95674); CDP-diacylglycerol--glycerol-3-phosphate 3-phosphatidyltransferase, mitochondrial (PGS1, Q32NB8); Phosphatidylglycerophosphatase and protein-tyrosine phosphatase 1 (PTPMT1, Q8WUK0); Cardiolipin synthase (CRLS1, Q9UJA2); Glycerol-3-phosphate acyltransferase

## Genes in the diagram
GPAM

## Metabolites
Coenzyme A; Cytidine monophosphate; Cytidine triphosphate; Dihydroxyacetone phosphate; Glycerol 3-phosphate; Hydrogen Ion; Isododecanoyl-CoA; LysoPA(i-12:0/0:0); NAD; NADH; PG(16:0/16:0); Phosphate; Pyrophosphate; Tridecanoyl-CoA; Water

## Reactions among these elements
1. Dihydroxyacetone phosphate + NADH => Glycerol 3-phosphate + NAD; catalysed by Glycerol-3-phosphate dehydrogenase [NAD(+)], cytoplasmic (GPD1)
2. Isododecanoyl-CoA + Glycerol 3-phosphate => Coenzyme A + LysoPA(i-12:0/0:0); catalysed by Glycerol-3-phosphate acyltransferase (GPAM)

## References
PMID 16678169, PMID 21173190, PMID 22409430, PMID 16460752, PMID 24549054, PMID 7772607, PMID 14702039, PMID 17974005